pairedModel_1A01_Kbase.sbml_5D01_Kbase (ashi198/FBA_analysis): Transport (part 2 of 3)
Organism: an organism or community that the file does not name
292 reactions.
The model file names no subsystems; reactions are grouped by the subsystem or pathway that their identifiers have in BiGG, VMH, KEGG or MetaCyc, so a group may be only a fragment of its pathway.

107. RXN0 2522cp
   Phosphoenolpyruvate [cytosol_0] + alpha Mannosylglycerate [extracellular space] <=> Pyruvate [cytosol_0] + 2alpha D Mannosyl 6 phosphate D glycerate [cytosol_0]
   Note: PROTEIN_ASSOCIATION:(1A01.fsa_assembly.RAST.CDS.2547 or 1A01.fsa_assembly.RAST.CDS.2547 or 1A01.fsa_assembly.RAST.CDS.2547)

108. Mannose 6 phosphate transport via phosphate antiport periplasm
   2 Phosphate [cytosol_0] + D mannose 6 phosphate [extracellular space] <=> 2 Phosphate [extracellular space] + D mannose 6 phosphate [cytosol_0]
   Note: PROTEIN_ASSOCIATION:1A01.fsa_assembly.RAST.CDS.3182

109. Glucose 6 phosphate transport via phosphate antiport
   2 Phosphate [cytosol_0] + D glucose 6 phosphate [extracellular space] <=> 2 Phosphate [extracellular space] + D glucose 6 phosphate [cytosol_0]
   Note: PROTEIN_ASSOCIATION:1A01.fsa_assembly.RAST.CDS.3182

110. phosphate transport inout via three Na plus symporter
   3 Na plus [extracellular space] + Phosphate [extracellular space] => Phosphate [cytosol_0] + 3 Na plus [cytosol_0]
   Note: PROTEIN_ASSOCIATION:1A01.fsa_assembly.RAST.CDS.4847

111. TRANS RXNAVI 26568ce
   O2 [extracellular space] => O2 [cytosol_0]
   Note: PROTEIN_ASSOCIATION:Unknown

112. CO2 transporter via diffusion
   CO2 [extracellular space] <=> CO2 [cytosol_0]
   Note: PROTEIN_ASSOCIATION:Unknown

113. TRANS RXN4LZ 7041ce
   Urea [extracellular space] <=> Urea [cytosol_0]
   Note: PROTEIN_ASSOCIATION:1A01.fsa_assembly.RAST.CDS.871

114. L methionine R oxide transport via ABC system
   ATP [cytosol_0] + H2O [cytosol_0] + L methionine R oxide [extracellular space] => H plus [cytosol_0] + ADP [cytosol_0] + Phosphate [cytosol_0] + L methionine R oxide [cytosol_0]
   Note: PROTEIN_ASSOCIATION:((1A01.fsa_assembly.RAST.CDS.1507 or 1A01.fsa_assembly.RAST.CDS.366) and 1A01.fsa_assembly.RAST.CDS.1508)

115. Lead Pb plus 2 ABC transporter
   ATP [cytosol_0] + H2O [cytosol_0] + Pb [cytosol_0] => H plus [cytosol_0] + ADP [cytosol_0] + Phosphate [cytosol_0] + Pb [extracellular space]
   Note: PROTEIN_ASSOCIATION:(1A01.fsa_assembly.RAST.CDS.3853 or 1A01.fsa_assembly.RAST.CDS.3583)

116. oligopeptide transporting ATPase
   ATP [cytosol_0] + H2O [cytosol_0] + L alanylglycine [extracellular space] => H plus [cytosol_0] + ADP [cytosol_0] + Phosphate [cytosol_0] + L alanylglycine [cytosol_0]
   Note: PROTEIN_ASSOCIATION:1A01.fsa_assembly.RAST.CDS.3732

117. Dipeptide transport via ABC system ala thr
   ATP [cytosol_0] + H2O [cytosol_0] + ala L Thr L [extracellular space] => H plus [cytosol_0] + ADP [cytosol_0] + Phosphate [cytosol_0] + ala L Thr L [cytosol_0]
   Note: PROTEIN_ASSOCIATION:1A01.fsa_assembly.RAST.CDS.3732

118. Dipeptide transport via ABC system ala glu
   ATP [cytosol_0] + H2O [cytosol_0] + ala L glu L [extracellular space] => H plus [cytosol_0] + ADP [cytosol_0] + Phosphate [cytosol_0] + ala L glu L [cytosol_0]
   Note: PROTEIN_ASSOCIATION:1A01.fsa_assembly.RAST.CDS.3732

119. Cadmium translocating P type ATPase
   ATP [cytosol_0] + H2O [cytosol_0] + Cd2 plus [cytosol_0] => H plus [cytosol_0] + ADP [cytosol_0] + Phosphate [cytosol_0] + Cd2 plus [extracellular space]
   Note: PROTEIN_ASSOCIATION:(1A01.fsa_assembly.RAST.CDS.3853 or 1A01.fsa_assembly.RAST.CDS.3583)

120. ABC 5 RXNcp
   ATP [cytosol_0] + H2O [cytosol_0] + Cbl [extracellular space] => H plus [cytosol_0] + ADP [cytosol_0] + Phosphate [cytosol_0] + Cbl [cytosol_0]
   Note: PROTEIN_ASSOCIATION:(1A01.fsa_assembly.RAST.CDS.4646 or 1A01.fsa_assembly.RAST.CDS.462 or 1A01.fsa_assembly.RAST.CDS.4894 or 1A01.fsa_assembly.RAST.CDS.463)

121. ATP phosphohydrolase glycerol 3 phosphate importing
   ATP [cytosol_0] + H2O [cytosol_0] + Glycerol 3 phosphate [extracellular space] => H plus [cytosol_0] + ADP [cytosol_0] + Phosphate [cytosol_0] + Glycerol 3 phosphate [cytosol_0]
   Note: PROTEIN_ASSOCIATION:(1A01.fsa_assembly.RAST.CDS.1076 or 1A01.fsa_assembly.RAST.CDS.3032 or 1A01.fsa_assembly.RAST.CDS.3031)

122. Urea ABC transport
   ATP [cytosol_0] + H2O [cytosol_0] + Urea [extracellular space] => H plus [cytosol_0] + ADP [cytosol_0] + Phosphate [cytosol_0] + Urea [cytosol_0]
   Note: PROTEIN_ASSOCIATION:(1A01.fsa_assembly.RAST.CDS.4084 or 1A01.fsa_assembly.RAST.CDS.4085 or 1A01.fsa_assembly.RAST.CDS.4082 or 1A01.fsa_assembly.RAST.CDS.4083 or 1A01.fsa_assembly.RAST.CDS.4081)

123. oligopeptide transporting ATPase
   ATP [cytosol_0] + H2O [cytosol_0] + Cys Gly [extracellular space] => H plus [cytosol_0] + ADP [cytosol_0] + Phosphate [cytosol_0] + Cys Gly [cytosol_0]
   Note: PROTEIN_ASSOCIATION:(1A01.fsa_assembly.RAST.CDS.3732 or 1A01.fsa_assembly.RAST.CDS.616 or 1A01.fsa_assembly.RAST.CDS.619 or 1A01.fsa_assembly.RAST.CDS.3167 or 1A01.fsa_assembly.RAST.CDS.617)

124. TRANS RXN 173ce
   NH3 [extracellular space] <=> NH3 [cytosol_0]
   Note: PROTEIN_ASSOCIATION:(1A01.fsa_assembly.RAST.CDS.151 or 1A01.fsa_assembly.RAST.CDS.1348)

125. nickel transport via ABC system
   ATP [cytosol_0] + H2O [cytosol_0] + Ni2 plus [extracellular space] => H plus [cytosol_0] + ADP [cytosol_0] + Phosphate [cytosol_0] + Ni2 plus [cytosol_0]
   Note: PROTEIN_ASSOCIATION:((1A01.fsa_assembly.RAST.CDS.618 or 1A01.fsa_assembly.RAST.CDS.3165) or 1A01.fsa_assembly.RAST.CDS.3139 or 1A01.fsa_assembly.RAST.CDS.3165)

126. NMN permease periplasm
   Nicotinamide ribonucleotide [extracellular space] <=> Nicotinamide ribonucleotide [cytosol_0]
   Note: PROTEIN_ASSOCIATION:1A01.fsa_assembly.RAST.CDS.392

127. oligopeptide transporting ATPase
   ATP [cytosol_0] + H2O [cytosol_0] + Gly Met [extracellular space] => H plus [cytosol_0] + ADP [cytosol_0] + Phosphate [cytosol_0] + Gly Met [cytosol_0]
   Note: PROTEIN_ASSOCIATION:1A01.fsa_assembly.RAST.CDS.3732

128. zinc transport via ABC system
   ATP [cytosol_0] + H2O [cytosol_0] + Zn2 plus [extracellular space] => H plus [cytosol_0] + ADP [cytosol_0] + Phosphate [cytosol_0] + Zn2 plus [cytosol_0]
   Note: PROTEIN_ASSOCIATION:(1A01.fsa_assembly.RAST.CDS.1649 or 1A01.fsa_assembly.RAST.CDS.1650 or 1A01.fsa_assembly.RAST.CDS.1648)

129. ATP phosphohydrolase polar amino acid importing
   ATP [cytosol_0] + H2O [cytosol_0] + L Histidine [extracellular space] => H plus [cytosol_0] + ADP [cytosol_0] + Phosphate [cytosol_0] + L Histidine [cytosol_0]
   Note: PROTEIN_ASSOCIATION:(1A01.fsa_assembly.RAST.CDS.1828 or (1A01.fsa_assembly.RAST.CDS.1985 or 1A01.fsa_assembly.RAST.CDS.1826))

130. oligopeptide transporting ATPase
   ATP [cytosol_0] + H2O [cytosol_0] + ala L asp L [extracellular space] => H plus [cytosol_0] + ADP [cytosol_0] + Phosphate [cytosol_0] + ala L asp L [cytosol_0]
   Note: PROTEIN_ASSOCIATION:1A01.fsa_assembly.RAST.CDS.3732

131. Gly Phe ABC transporters
   ATP [cytosol_0] + H2O [cytosol_0] + Gly Phe [extracellular space] => H plus [cytosol_0] + ADP [cytosol_0] + Phosphate [cytosol_0] + Gly Phe [cytosol_0]
   Note: PROTEIN_ASSOCIATION:1A01.fsa_assembly.RAST.CDS.3732

132. ferrichrome transport via ABC system
   ATP [cytosol_0] + H2O [cytosol_0] + Ferrichrome [extracellular space] => H plus [cytosol_0] + ADP [cytosol_0] + Phosphate [cytosol_0] + Ferrichrome [cytosol_0]
   Note: PROTEIN_ASSOCIATION:(1A01.fsa_assembly.RAST.CDS.581 and 1A01.fsa_assembly.RAST.CDS.580 and 1A01.fsa_assembly.RAST.CDS.579)

133. D methionine transport via ABC system
   ATP [cytosol_0] + H2O [cytosol_0] + D Methionine [extracellular space] => H plus [cytosol_0] + ADP [cytosol_0] + Phosphate [cytosol_0] + D Methionine [cytosol_0]
   Note: PROTEIN_ASSOCIATION:(1A01.fsa_assembly.RAST.CDS.1508 and (1A01.fsa_assembly.RAST.CDS.1507 or 1A01.fsa_assembly.RAST.CDS.366))

134. Gly Cys ABC transporters
   ATP [cytosol_0] + H2O [cytosol_0] + Gly Cys [extracellular space] => H plus [cytosol_0] + ADP [cytosol_0] + Phosphate [cytosol_0] + Gly Cys [cytosol_0]
   Note: PROTEIN_ASSOCIATION:(1A01.fsa_assembly.RAST.CDS.3732 or (1A01.fsa_assembly.RAST.CDS.1766 or 1A01.fsa_assembly.RAST.CDS.3294) or (1A01.fsa_assembly.RAST.CDS.1765 or 1A01.fsa_assembly.RAST.CDS.3168))

135. putrescine transport via ABC system
   ATP [cytosol_0] + H2O [cytosol_0] + Putrescine [extracellular space] => H plus [cytosol_0] + ADP [cytosol_0] + Phosphate [cytosol_0] + Putrescine [cytosol_0]
   Note: PROTEIN_ASSOCIATION:(1A01.fsa_assembly.RAST.CDS.157 or 1A01.fsa_assembly.RAST.CDS.156 or (1A01.fsa_assembly.RAST.CDS.154 or 1A01.fsa_assembly.RAST.CDS.155) or (1A01.fsa_assembly.RAST.CDS.3283 or 1A01.fsa_assembly.RAST.CDS.158))

136. oligopeptide transporting ATPase
   ATP [cytosol_0] + H2O [cytosol_0] + Gly Gln [extracellular space] => H plus [cytosol_0] + ADP [cytosol_0] + Phosphate [cytosol_0] + Gly Gln [cytosol_0]
   Note: PROTEIN_ASSOCIATION:1A01.fsa_assembly.RAST.CDS.3732

137. ATP phosphohydrolase disaccharide importing
   ATP [cytosol_0] + H2O [cytosol_0] + Amylotriose [extracellular space] => H plus [cytosol_0] + ADP [cytosol_0] + Phosphate [cytosol_0] + Amylotriose [cytosol_0]
   Note: PROTEIN_ASSOCIATION:((1A01.fsa_assembly.RAST.CDS.1506 or 1A01.fsa_assembly.RAST.CDS.4344) or (1A01.fsa_assembly.RAST.CDS.1446 or 1A01.fsa_assembly.RAST.CDS.3028 or 1A01.fsa_assembly.RAST.CDS.2970))

138. Heme transport via ABC system
   ATP [cytosol_0] + H2O [cytosol_0] + Heme [extracellular space] => H plus [cytosol_0] + ADP [cytosol_0] + Phosphate [cytosol_0] + Heme [cytosol_0]
   Note: PROTEIN_ASSOCIATION:(1A01.fsa_assembly.RAST.CDS.3666 or 1A01.fsa_assembly.RAST.CDS.3664 or 1A01.fsa_assembly.RAST.CDS.3667 or 1A01.fsa_assembly.RAST.CDS.3665)

139. Mg2 plus importing ATPase
   ATP [cytosol_0] + H2O [cytosol_0] + Mg [extracellular space] => H plus [cytosol_0] + ADP [cytosol_0] + Phosphate [cytosol_0] + Mg [cytosol_0]
   Note: PROTEIN_ASSOCIATION:Unknown

140. iron II transport via diffusion extracellular to periplasm
   Fe2 plus [cytosol_0] <=> Fe2 plus [extracellular space]
   Note: PROTEIN_ASSOCIATION:1A01.fsa_assembly.RAST.CDS.1653

141. TRANS RXNAVI 26732cebrachyexpCPD 3609
   ATP [cytosol_0] + H2O [cytosol_0] + Maltose [extracellular space] => H plus [cytosol_0] + ADP [cytosol_0] + Phosphate [cytosol_0] + Maltose [cytosol_0]
   Note: PROTEIN_ASSOCIATION:((1A01.fsa_assembly.RAST.CDS.1506 or 1A01.fsa_assembly.RAST.CDS.4344) or (1A01.fsa_assembly.RAST.CDS.3028 or 1A01.fsa_assembly.RAST.CDS.2970 or 1A01.fsa_assembly.RAST.CDS.1446) or 1A01.fsa_assembly.RAST.CDS.2969 or (1A01.fsa_assembly.RAST.CDS.3691 or 1A01.fsa_assembly.RAST.CDS.1073 or 1A01.fsa_assembly.RAST.CDS.3152 or 1A01.fsa_assembly.RAST.CDS.3284 or 1A01.fsa_assembly.RAST.CDS.1448) or 1A01.fsa_assembly.RAST.CDS.2968 or (1A01.fsa_assembly.RAST.CDS.3153 or 1A01.fsa_assembly.RAST.CDS.3285 or 1A01.fsa_assembly.RAST.CDS.1447 or 1A01.fsa_assembly.RAST.CDS.3690) or 1A01.fsa_as

142. Glycine betaine transport via ABC system
   ATP [cytosol_0] + H2O [cytosol_0] + BET [extracellular space] => H plus [cytosol_0] + ADP [cytosol_0] + Phosphate [cytosol_0] + BET [cytosol_0]
   Note: PROTEIN_ASSOCIATION:((1A01.fsa_assembly.RAST.CDS.3974 or 1A01.fsa_assembly.RAST.CDS.95) or (1A01.fsa_assembly.RAST.CDS.96 or 1A01.fsa_assembly.RAST.CDS.3975) or (1A01.fsa_assembly.RAST.CDS.2811 or 1A01.fsa_assembly.RAST.CDS.97 or 1A01.fsa_assembly.RAST.CDS.3976))

143. Gly Try ABC transporters
   ATP [cytosol_0] + H2O [cytosol_0] + Gly Tyr [extracellular space] => H plus [cytosol_0] + ADP [cytosol_0] + Phosphate [cytosol_0] + Gly Tyr [cytosol_0]
   Note: PROTEIN_ASSOCIATION:1A01.fsa_assembly.RAST.CDS.3732

144. sulfate transporting ATPase
   ATP [cytosol_0] + H2O [cytosol_0] + Sulfate [extracellular space] => H plus [cytosol_0] + ADP [cytosol_0] + Phosphate [cytosol_0] + Sulfate [cytosol_0]
   Note: PROTEIN_ASSOCIATION:1A01.fsa_assembly.RAST.CDS.1598

145. ATP phosphohydrolase ferric ion transporting
   ATP [cytosol_0] + H2O [cytosol_0] + fe3 [extracellular space] => H plus [cytosol_0] + ADP [cytosol_0] + Phosphate [cytosol_0] + fe3 [cytosol_0]
   Note: PROTEIN_ASSOCIATION:Unknown

146. nonpolar amino acid transporting ATPase
   ATP [cytosol_0] + H2O [cytosol_0] + L Proline [extracellular space] => H plus [cytosol_0] + ADP [cytosol_0] + Phosphate [cytosol_0] + L Proline [cytosol_0]
   Note: PROTEIN_ASSOCIATION:((1A01.fsa_assembly.RAST.CDS.3974 or 1A01.fsa_assembly.RAST.CDS.95) or (1A01.fsa_assembly.RAST.CDS.3975 or 1A01.fsa_assembly.RAST.CDS.96) or (1A01.fsa_assembly.RAST.CDS.2811 or 1A01.fsa_assembly.RAST.CDS.97 or 1A01.fsa_assembly.RAST.CDS.3976))

147. L methionine S oxide transport via ABC system
   ATP [cytosol_0] + H2O [cytosol_0] + L Methionine S oxide [extracellular space] => H plus [cytosol_0] + ADP [cytosol_0] + Phosphate [cytosol_0] + L Methionine S oxide [cytosol_0]
   Note: PROTEIN_ASSOCIATION:((1A01.fsa_assembly.RAST.CDS.1507 or 1A01.fsa_assembly.RAST.CDS.366) and 1A01.fsa_assembly.RAST.CDS.1508)

148. Mercury Hg plus 2 ABC transporter periplasm
   ATP [cytosol_0] + H2O [cytosol_0] + Hg2 plus [cytosol_0] => H plus [cytosol_0] + ADP [cytosol_0] + Phosphate [cytosol_0] + Hg2 plus [extracellular space]
   Note: PROTEIN_ASSOCIATION:(1A01.fsa_assembly.RAST.CDS.3853 or 1A01.fsa_assembly.RAST.CDS.3583)

149. oligopeptide transporting ATPase
   ATP [cytosol_0] + H2O [cytosol_0] + Ala Leu [extracellular space] => H plus [cytosol_0] + ADP [cytosol_0] + Phosphate [cytosol_0] + Ala Leu [cytosol_0]
   Note: PROTEIN_ASSOCIATION:1A01.fsa_assembly.RAST.CDS.3732

150. oligopeptide transporting ATPase
   ATP [cytosol_0] + H2O [cytosol_0] + gly asp L [extracellular space] => H plus [cytosol_0] + ADP [cytosol_0] + Phosphate [cytosol_0] + gly asp L [cytosol_0]
   Note: PROTEIN_ASSOCIATION:1A01.fsa_assembly.RAST.CDS.3732

151. FeIIIdicitrate ABC transport
   ATP [cytosol_0] + H2O [cytosol_0] + FeIIIdicitrate [extracellular space] => H plus [cytosol_0] + ADP [cytosol_0] + Phosphate [cytosol_0] + FeIIIdicitrate [cytosol_0]
   Note: PROTEIN_ASSOCIATION:1A01.fsa_assembly.RAST.CDS.5161

152. ATP phosphohydrolase polar amino acid importing
   ATP [cytosol_0] + H2O [cytosol_0] + L Arginine [extracellular space] => H plus [cytosol_0] + ADP [cytosol_0] + Phosphate [cytosol_0] + L Arginine [cytosol_0]
   Note: PROTEIN_ASSOCIATION:(1A01.fsa_assembly.RAST.CDS.70 or 1A01.fsa_assembly.RAST.CDS.68 or 1A01.fsa_assembly.RAST.CDS.71 or 1A01.fsa_assembly.RAST.CDS.1825 or 1A01.fsa_assembly.RAST.CDS.69 or 1A01.fsa_assembly.RAST.CDS.1827)

153. monosaccharide transporting ATPase
   ATP [cytosol_0] + H2O [cytosol_0] + D Ribose [extracellular space] => H plus [cytosol_0] + ADP [cytosol_0] + Phosphate [cytosol_0] + D Ribose [cytosol_0]
   Note: PROTEIN_ASSOCIATION:(1A01.fsa_assembly.RAST.CDS.1050 or 1A01.fsa_assembly.RAST.CDS.1051 or 1A01.fsa_assembly.RAST.CDS.1053 or 1A01.fsa_assembly.RAST.CDS.1052)

154. Dipeptide transport via ABC system gly pro L
   ATP [cytosol_0] + H2O [cytosol_0] + gly pro L [extracellular space] => H plus [cytosol_0] + ADP [cytosol_0] + Phosphate [cytosol_0] + gly pro L [cytosol_0]
   Note: PROTEIN_ASSOCIATION:1A01.fsa_assembly.RAST.CDS.3732

155. maltohexaose transport via ABC system periplasm
   ATP [cytosol_0] + H2O [cytosol_0] + Maltohexaose [extracellular space] => H plus [cytosol_0] + ADP [cytosol_0] + Phosphate [cytosol_0] + Maltohexaose [cytosol_0]
   Note: PROTEIN_ASSOCIATION:((1A01.fsa_assembly.RAST.CDS.1506 or 1A01.fsa_assembly.RAST.CDS.4344) or (1A01.fsa_assembly.RAST.CDS.3028 or 1A01.fsa_assembly.RAST.CDS.2970 or 1A01.fsa_assembly.RAST.CDS.1446))

156. Gly Leu ABC transporters
   ATP [cytosol_0] + H2O [cytosol_0] + Gly Leu [extracellular space] => H plus [cytosol_0] + ADP [cytosol_0] + Phosphate [cytosol_0] + Gly Leu [cytosol_0]
   Note: PROTEIN_ASSOCIATION:1A01.fsa_assembly.RAST.CDS.3732

157. Vitamin ABC transport
   ATP [cytosol_0] + H2O [cytosol_0] + Vitamin B12 [extracellular space] => H plus [cytosol_0] + ADP [cytosol_0] + Phosphate [cytosol_0] + Vitamin B12 [cytosol_0]
   Note: PROTEIN_ASSOCIATION:(1A01.fsa_assembly.RAST.CDS.462 or 1A01.fsa_assembly.RAST.CDS.4894 or 1A01.fsa_assembly.RAST.CDS.463)

158. Dipeptide transport via ABC system gly glu
   ATP [cytosol_0] + H2O [cytosol_0] + gly glu L [extracellular space] => H plus [cytosol_0] + ADP [cytosol_0] + Phosphate [cytosol_0] + gly glu L [cytosol_0]
   Note: PROTEIN_ASSOCIATION:1A01.fsa_assembly.RAST.CDS.3732

159. oligopeptide transporting ATPase
   ATP [cytosol_0] + H2O [cytosol_0] + Ala Gln [extracellular space] => H plus [cytosol_0] + ADP [cytosol_0] + Phosphate [cytosol_0] + Ala Gln [cytosol_0]
   Note: PROTEIN_ASSOCIATION:1A01.fsa_assembly.RAST.CDS.3732

160. Dipeptide transport via ABC system met ala
   ATP [cytosol_0] + H2O [cytosol_0] + met L ala L [extracellular space] => H plus [cytosol_0] + ADP [cytosol_0] + Phosphate [cytosol_0] + met L ala L [cytosol_0]
   Note: PROTEIN_ASSOCIATION:1A01.fsa_assembly.RAST.CDS.3732

161. Dipeptide transport via ABC system gly asn
   ATP [cytosol_0] + H2O [cytosol_0] + gly asn L [extracellular space] => H plus [cytosol_0] + ADP [cytosol_0] + Phosphate [cytosol_0] + gly asn L [cytosol_0]
   Note: PROTEIN_ASSOCIATION:1A01.fsa_assembly.RAST.CDS.3732

162. Methanol diffusion
   Methanol [extracellular space] <=> Methanol [cytosol_0]
   Note: PROTEIN_ASSOCIATION:Unknown

163. oligopeptide transporting ATPase
   ATP [cytosol_0] + H2O [cytosol_0] + Ala His [extracellular space] => H plus [cytosol_0] + ADP [cytosol_0] + Phosphate [cytosol_0] + Ala His [cytosol_0]
   Note: PROTEIN_ASSOCIATION:1A01.fsa_assembly.RAST.CDS.3732

164. thiamine transport via ABC system
   ATP [cytosol_0] + H2O [cytosol_0] + Thiamin [extracellular space] => H plus [cytosol_0] + ADP [cytosol_0] + Phosphate [cytosol_0] + Thiamin [cytosol_0]
   Note: PROTEIN_ASSOCIATION:(1A01.fsa_assembly.RAST.CDS.2476 and 1A01.fsa_assembly.RAST.CDS.2474 and 1A01.fsa_assembly.RAST.CDS.2475)

165. Fucose 1 phosphate transport via phosphate antiport
   2 Phosphate [cytosol_0] + L Fucose 1 phosphate [extracellular space] <=> 2 Phosphate [extracellular space] + L Fucose 1 phosphate [cytosol_0]
   Note: PROTEIN_ASSOCIATION:1A01.fsa_assembly.RAST.CDS.3182

166. D Glucose ABC transport
   ATP [cytosol_0] + H2O [cytosol_0] + D Glucose [extracellular space] => H plus [cytosol_0] + ADP [cytosol_0] + Phosphate [cytosol_0] + D Glucose [cytosol_0]
   Note: PROTEIN_ASSOCIATION:1A01.fsa_assembly.RAST.CDS.3692

167. tungstate transport via ABC system periplasm
   ATP [cytosol_0] + H2O [cytosol_0] + tungstate [extracellular space] => H plus [cytosol_0] + ADP [cytosol_0] + Phosphate [cytosol_0] + tungstate [cytosol_0]
   Note: PROTEIN_ASSOCIATION:(1A01.fsa_assembly.RAST.CDS.122 or 1A01.fsa_assembly.RAST.CDS.123 or 1A01.fsa_assembly.RAST.CDS.124)

168. 2 Aminoethylphosphonate transport via ABC system
   ATP [cytosol_0] + H2O [cytosol_0] + Ciliatine [extracellular space] => H plus [cytosol_0] + ADP [cytosol_0] + Phosphate [cytosol_0] + Ciliatine [cytosol_0]
   Note: PROTEIN_ASSOCIATION:(1A01.fsa_assembly.RAST.CDS.930 or 1A01.fsa_assembly.RAST.CDS.929 or 1A01.fsa_assembly.RAST.CDS.926)

169. ATP phosphohydrolase disaccharide importing
   ATP [cytosol_0] + H2O [cytosol_0] + Chitobiose [extracellular space] => H plus [cytosol_0] + ADP [cytosol_0] + Phosphate [cytosol_0] + Chitobiose [cytosol_0]
   Note: PROTEIN_ASSOCIATION:(1A01.fsa_assembly.RAST.CDS.1358 or 1A01.fsa_assembly.RAST.CDS.1359 or 1A01.fsa_assembly.RAST.CDS.1357 or 1A01.fsa_assembly.RAST.CDS.1361 or 1A01.fsa_assembly.RAST.CDS.1360)

170. Adenosylcobalamin transport via ABC system periplasm
   ATP [cytosol_0] + H2O [cytosol_0] + Calomide [extracellular space] => H plus [cytosol_0] + ADP [cytosol_0] + Phosphate [cytosol_0] + Calomide [cytosol_0]
   Note: PROTEIN_ASSOCIATION:(1A01.fsa_assembly.RAST.CDS.462 or 1A01.fsa_assembly.RAST.CDS.4894 or 1A01.fsa_assembly.RAST.CDS.463)

171. D alanyl D alanine DalaDala transport via ABC system periplasm
   ATP [cytosol_0] + H2O [cytosol_0] + Ala [extracellular space] => H plus [cytosol_0] + ADP [cytosol_0] + Phosphate [cytosol_0] + Ala [cytosol_0]
   Note: PROTEIN_ASSOCIATION:(1A01.fsa_assembly.RAST.CDS.616 or 1A01.fsa_assembly.RAST.CDS.619 or 1A01.fsa_assembly.RAST.CDS.3167 or 1A01.fsa_assembly.RAST.CDS.617)

172. Pyridoxal transport
   Pyridoxal [extracellular space] <=> Pyridoxal [cytosol_0]
   Note: PROTEIN_ASSOCIATION:Unknown

173. Nicotinate transport Plasma membrane
   Niacin [extracellular space] <=> Niacin [cytosol_0]
   Note: PROTEIN_ASSOCIATION:Unknown

174. TRANS RXNBWI 115401cemaizeexpOH
   H2O [extracellular space] <=> H2O [cytosol_0]
   Note: PROTEIN_ASSOCIATION:5D01.fsa_assembly.RAST.CDS.3105

175. phosphate transporting ATPase
   ATP [cytosol_0] + H2O [cytosol_0] + Phosphate [extracellular space] => H plus [cytosol_0] + ADP [cytosol_0] + 2 Phosphate [cytosol_0]
   Note: PROTEIN_ASSOCIATION:(5D01.fsa_assembly.RAST.CDS.3259 or 5D01.fsa_assembly.RAST.CDS.3258 or 5D01.fsa_assembly.RAST.CDS.3256 or (5D01.fsa_assembly.RAST.CDS.4068 or 5D01.fsa_assembly.RAST.CDS.3468) or 5D01.fsa_assembly.RAST.CDS.3257)

176. hydrogenase ubiquinone 8 2 protons periplasm
   2 H plus [cytosol_0] + H2 [cytosol_0] + Ubiquinone 8 [cytosol_0] => 2 H plus [extracellular space] + Ubiquinol 8 [cytosol_0]
   Note: PROTEIN_ASSOCIATION:(5D01.fsa_assembly.RAST.CDS.3916 and 5D01.fsa_assembly.RAST.CDS.3320)

177. Transport of dicarboxylates extracellular
   H plus [extracellular space] + Fumarate [extracellular space] => H plus [cytosol_0] + Fumarate [cytosol_0]
   Note: PROTEIN_ASSOCIATION:(5D01.fsa_assembly.RAST.CDS.3357 or 5D01.fsa_assembly.RAST.CDS.2480 or 5D01.fsa_assembly.RAST.CDS.3594 or 5D01.fsa_assembly.RAST.CDS.3795 or 5D01.fsa_assembly.RAST.CDS.3088 or 5D01.fsa_assembly.RAST.CDS.3723 or 5D01.fsa_assembly.RAST.CDS.3767 or 5D01.fsa_assembly.RAST.CDS.2394 or 5D01.fsa_assembly.RAST.CDS.88 or 5D01.fsa_assembly.RAST.CDS.3735 or 5D01.fsa_assembly.RAST.CDS.105)

178. formate dehydrogenase quinone 8 2 protons
   3 H plus [cytosol_0] + Ubiquinone 8 [cytosol_0] + Formate [cytosol_0] => 2 H plus [extracellular space] + CO2 [cytosol_0] + Ubiquinol 8 [cytosol_0]
   Note: PROTEIN_ASSOCIATION:5D01.fsa_assembly.RAST.CDS.443

179. NADP transhydrogenase periplasm
   2 H plus [extracellular space] + NADH [cytosol_0] + NADP [cytosol_0] => 2 H plus [cytosol_0] + NAD [cytosol_0] + NADPH [cytosol_0]
   Note: PROTEIN_ASSOCIATION:(5D01.fsa_assembly.RAST.CDS.383 or 5D01.fsa_assembly.RAST.CDS.382 or 5D01.fsa_assembly.RAST.CDS.382)

180. NADH dehydrogenase ubiquinone 8 35 protons
   4.5 H plus [cytosol_0] + NADH [cytosol_0] + Ubiquinone 8 [cytosol_0] => 3.5 H plus [extracellular space] + NAD [cytosol_0] + Ubiquinol 8 [cytosol_0]
   Note: PROTEIN_ASSOCIATION:(5D01.fsa_assembly.RAST.CDS.3511 and 5D01.fsa_assembly.RAST.CDS.3518 and 5D01.fsa_assembly.RAST.CDS.3526 and 5D01.fsa_assembly.RAST.CDS.3515 and 5D01.fsa_assembly.RAST.CDS.3524 and 5D01.fsa_assembly.RAST.CDS.3520 and 5D01.fsa_assembly.RAST.CDS.3510 and 5D01.fsa_assembly.RAST.CDS.3521 and 5D01.fsa_assembly.RAST.CDS.3525 and 5D01.fsa_assembly.RAST.CDS.3527 and 5D01.fsa_assembly.RAST.CDS.3508 and 5D01.fsa_assembly.RAST.CDS.3509 and 5D01.fsa_assembly.RAST.CDS.3528 and 5D01.fsa_assembly.RAST.CDS.3513)

181. F1 ATPase
   ADP [cytosol_0] + Phosphate [cytosol_0] + 4 H plus [extracellular space] <=> 3 H plus [cytosol_0] + ATP [cytosol_0] + H2O [cytosol_0]
   Note: PROTEIN_ASSOCIATION:((5D01.fsa_assembly.RAST.CDS.3425 and (5D01.fsa_assembly.RAST.CDS.804 or 5D01.fsa_assembly.RAST.CDS.3427) and 5D01.fsa_assembly.RAST.CDS.3426 and 5D01.fsa_assembly.RAST.CDS.3424 and 5D01.fsa_assembly.RAST.CDS.3423 and 5D01.fsa_assembly.RAST.CDS.3422) or (5D01.fsa_assembly.RAST.CDS.807 or 5D01.fsa_assembly.RAST.CDS.808) or 5D01.fsa_assembly.RAST.CDS.806 or 5D01.fsa_assembly.RAST.CDS.805)

182. TRANS RXNBWI 115525cemaizeexpNA plus
   H plus [cytosol_0] + Na plus [extracellular space] <=> H plus [extracellular space] + Na plus [cytosol_0]
   Note: PROTEIN_ASSOCIATION:((5D01.fsa_assembly.RAST.CDS.3969 or 5D01.fsa_assembly.RAST.CDS.4039 or 5D01.fsa_assembly.RAST.CDS.236) or 5D01.fsa_assembly.RAST.CDS.2118)

183. Nitrate reductase cytochrome c type 2 protons translocated
   3 H plus [extracellular space] + Nitrate [cytosol_0] + Cytochrome C red [cytosol_0] => H2O [cytosol_0] + Nitrite [cytosol_0] + Cytochrome C ox [cytosol_0]
   Note: PROTEIN_ASSOCIATION:(5D01.fsa_assembly.RAST.CDS.2586 or 5D01.fsa_assembly.RAST.CDS.2587 or 5D01.fsa_assembly.RAST.CDS.2584 or 5D01.fsa_assembly.RAST.CDS.2585 or 5D01.fsa_assembly.RAST.CDS.189 or 5D01.fsa_assembly.RAST.CDS.2583 or 5D01.fsa_assembly.RAST.CDS.188 or 5D01.fsa_assembly.RAST.CDS.190)

184. Transport of succinate extracellular
   H plus [extracellular space] + Succinate [extracellular space] <=> H plus [cytosol_0] + Succinate [cytosol_0]
   Note: PROTEIN_ASSOCIATION:(5D01.fsa_assembly.RAST.CDS.2394 or 5D01.fsa_assembly.RAST.CDS.3795 or 5D01.fsa_assembly.RAST.CDS.3088 or 5D01.fsa_assembly.RAST.CDS.3723 or 5D01.fsa_assembly.RAST.CDS.3767 or 5D01.fsa_assembly.RAST.CDS.2480 or 5D01.fsa_assembly.RAST.CDS.3594 or 5D01.fsa_assembly.RAST.CDS.3357 or 5D01.fsa_assembly.RAST.CDS.3735 or 5D01.fsa_assembly.RAST.CDS.105 or 5D01.fsa_assembly.RAST.CDS.88)

185. Nitrate reductase Menaquinol 8 periplasm
   2 H plus [cytosol_0] + Menaquinol 8 [cytosol_0] + Nitrate [cytosol_0] => 2 H plus [extracellular space] + H2O [cytosol_0] + Nitrite [cytosol_0] + Menaquinone 8 [cytosol_0]
   Note: PROTEIN_ASSOCIATION:(5D01.fsa_assembly.RAST.CDS.190 or 5D01.fsa_assembly.RAST.CDS.188)

186. TRANS RXN 3ce
   H plus [extracellular space] + K plus [extracellular space] <=> H plus [cytosol_0] + K plus [cytosol_0]
   Note: PROTEIN_ASSOCIATION:(5D01.fsa_assembly.RAST.CDS.1357 or (5D01.fsa_assembly.RAST.CDS.2678 or 5D01.fsa_assembly.RAST.CDS.1358))

187. Nitrate reductase Ubiquinol 8 periplasm
   2 H plus [cytosol_0] + Ubiquinol 8 [cytosol_0] + Nitrate [cytosol_0] => 2 H plus [extracellular space] + H2O [cytosol_0] + Ubiquinone 8 [cytosol_0] + Nitrite [cytosol_0]
   Note: PROTEIN_ASSOCIATION:(5D01.fsa_assembly.RAST.CDS.188 or (5D01.fsa_assembly.RAST.CDS.2584 and 5D01.fsa_assembly.RAST.CDS.2587 and 5D01.fsa_assembly.RAST.CDS.2586 and 5D01.fsa_assembly.RAST.CDS.2585))

188. TRANS RXNBWI 115637cemaizeexpL ALPHA ALANINE
   H plus [extracellular space] + L Alanine [extracellular space] <=> H plus [cytosol_0] + L Alanine [cytosol_0]
   Note: PROTEIN_ASSOCIATION:5D01.fsa_assembly.RAST.CDS.2409

189. Alanine Sodium symporter
   Na plus [extracellular space] + L Alanine [extracellular space] <=> L Alanine [cytosol_0] + Na plus [cytosol_0]
   Note: PROTEIN_ASSOCIATION:5D01.fsa_assembly.RAST.CDS.2409

190. Na plus glutamate symport
   L Glutamate [extracellular space] + Na plus [extracellular space] <=> L Glutamate [cytosol_0] + Na plus [cytosol_0]
   Note: PROTEIN_ASSOCIATION:5D01.fsa_assembly.RAST.CDS.2684

191. TRANS RXNBWI 115637cemaizeexpGLT
   H plus [extracellular space] + L Glutamate [extracellular space] <=> H plus [cytosol_0] + L Glutamate [cytosol_0]
   Note: PROTEIN_ASSOCIATION:Unknown

192. cytochrome bd oxidase 2 protons translocated
   4 H plus [cytosol_0] + 0.5 O2 [cytosol_0] + cytochrome bd red [cytosol_0] => 2 H plus [extracellular space] + H2O [cytosol_0] + cytochrome bd ox [cytosol_0]
   Note: PROTEIN_ASSOCIATION:Unknown

193. TRANS RXN 206ce
   H plus [extracellular space] + XAN [extracellular space] <=> H plus [cytosol_0] + XAN [cytosol_0]
   Note: PROTEIN_ASSOCIATION:5D01.fsa_assembly.RAST.CDS.1298

194. phosphate ABC transporter permease protein
   PPi [cytosol_0] + H plus [cytosol_0] => H plus [extracellular space] + PPi [extracellular space]
   Note: PROTEIN_ASSOCIATION:5D01.fsa_assembly.RAST.CDS.2544

195. D alanine transport via proton symport
   H plus [extracellular space] + D Alanine [extracellular space] <=> H plus [cytosol_0] + D Alanine [cytosol_0]
   Note: PROTEIN_ASSOCIATION:5D01.fsa_assembly.RAST.CDS.2409

196. cytochrome oxidase bo3 ubiquinol 8 25 protons
   2.5 H plus [cytosol_0] + Ubiquinol 8 [cytosol_0] + 0.5 O2 [cytosol_0] => 2.5 H plus [extracellular space] + H2O [cytosol_0] + Ubiquinone 8 [cytosol_0]
   Note: PROTEIN_ASSOCIATION:((5D01.fsa_assembly.RAST.CDS.3320 and 5D01.fsa_assembly.RAST.CDS.3321) or 5D01.fsa_assembly.RAST.CDS.1052 or (5D01.fsa_assembly.RAST.CDS.2963 and (5D01.fsa_assembly.RAST.CDS.2964 or 5D01.fsa_assembly.RAST.CDS.3917)))

197. ZN2t4
   H plus [extracellular space] + K plus [extracellular space] + Zn2 plus [cytosol_0] <=> H plus [cytosol_0] + K plus [cytosol_0] + Zn2 plus [extracellular space]
   Note: PROTEIN_ASSOCIATION:(5D01.fsa_assembly.RAST.CDS.3866 or 5D01.fsa_assembly.RAST.CDS.3921)